CH (cumbof/muODE): 6-hydroxymethyl-dihydropterin diphosphate biosynthesis IV (Plasmodium)
Organism: an organism or community that the file does not name
5 reactions and 1 gene.

reaction | equation | compartment | EC | gene rule | PMID
GTP 7,8-8,9-dihydrolase | H2O + GTP => 2 H+ + Formate + 7,8-Dihydroneopterin 3'-triphosphate | cytosol | 3.5.4.16 | CP036523_1_1611 | -
formamidopyrimidine nucleoside triphosphate amidohydrolase | H2O + Formamidopyrimidine nucleoside triphosphate <=> H+ + Formate + 2,5-Diaminopyrimidine nucleoside triphosphate | cytosol | 3.5.4.16 | CP036523_1_1611 | -
2,5-Diaminopyrimidine nucleoside triphosphate mutase | 2,5-Diaminopyrimidine nucleoside triphosphate <=> 2,5-Diamino-6-(5'-triphosphoryl-3',4'-trihydroxy-2'-oxopentyl)- amino-4-oxopyrimidine | cytosol | 3.5.4.16 | CP036523_1_1611 | -
2-Amino-4-hydroxy-6-(erythro-1,2,3-trihydroxypropyl) dihydropteridine triphosphate hydrolase | 2,5-Diamino-6-(5'-triphosphoryl-3',4'-trihydroxy-2'-oxopentyl)- amino-4-oxopyrimidine => H2O + 7,8-Dihydroneopterin 3'-triphosphate | cytosol | 3.5.4.16 | CP036523_1_1611 | -
GTP 8,9-hydrolase | H2O + GTP => H+ + Formamidopyrimidine nucleoside triphosphate | cytosol | 3.5.4.16 | CP036523_1_1611 | -